# Nitrotoluene degradation - Alteromonas stellipolaris LMG 21856
KEGG pathway asp00633
Organism: Alteromonas stellipolaris LMG 21856 (Prokaryotes > Bacteria > other Gammaproteobacteria > Alteromonas)
The steps and any description are KEGG's general ones. This genome's genes are matched to them by orthology.
Class: Metabolism > Xenobiotics biodegradation and metabolism

## Reactions
  Trinitrotoluene => 4-Hydroxylamino-2,6-dinitrotoluene. Trinitrotoluene + 2 NADPH + 2 H+ <=> 4-Hydroxylamino-2,6-dinitrotoluene + 2 NADP+ + H2O (R08014, EC 1.-.-.-). Catalysed by N-ethylmaleimide reductase: AOR13_297.
  Trinitrotoluene => 4-Hydroxylamino-2,6-dinitrotoluene. Trinitrotoluene + 2 NADH + 2 H+ <=> 4-Hydroxylamino-2,6-dinitrotoluene + 2 NAD+ + H2O (R08017, EC 1.-.-.-). Catalysed by N-ethylmaleimide reductase: AOR13_297.
  Trinitrotoluene => 2-Hydroxylamino-4,6-dinitrotoluene. Trinitrotoluene + 2 NADH + 2 H+ <=> 2-Hydroxylamino-4,6-dinitrotoluene + 2 NAD+ + H2O (R08042, EC 1.-.-.-). Catalysed by N-ethylmaleimide reductase: AOR13_297.
